One subsystem of 552398.0 (lanl/friendlyNets), a genome-scale metabolic model of Ruminococcaceae bacterium D16: 3 reactions.
The model file names no subsystems; reactions are grouped by the subsystem or pathway that their identifiers have in BiGG, VMH, KEGG or MetaCyc, so a group may be only a fragment of its pathway.

- NADPH + O2 + H+ + 3-Octaprenyl-4-hydroxybenzoate → 3,4-dihydroxy-5-all-trans-octaprenylbenzoate + H2O + NADP in the cytosol. RXN-9277 (EC 1.14.13.-), no gene assigned.
- S-Adenosyl-L-methionine + 3,4-dihydroxy-5-all-trans-octaprenylbenzoate → S-Adenosyl-homocysteine + H+ + 3-(3,7,11,15,19,23-octamethyltetracosa-2,6,10,14,18,22-hexaenyl) -4-hydroxy-5-methoxy-benzoic acid in the cytosol. 3-octaprenyl-4,5-dihydroxybenzoate methyltransferase (EC 2.1.1.114), no gene assigned.
- 3-(3,7,11,15,19,23-octamethyltetracosa-2,6,10,14,18,22-hexaenyl) -4-hydroxy-5-methoxy-benzoic acid + H+ → CO2 + 2-Octaprenyl-6-methoxyphenol in the cytosol. RXN-9283 (EC 4.1.1.-), no gene assigned.

Subsystem: ubiquinol-8 biosynthesis (eukaryotic)